Alanine, aspartate and glutamate metabolism in Firmicutes bacterium CAG:24 / [Clostridium] sp. 2789STDY5834869 & 2789STDY5834922 (metagenomic species pangenome msp_0125)
Subsystem of Gut microbiome atlas model msp_0125, a genome-scale metabolic model of Firmicutes bacterium CAG:24 / [Clostridium] sp. 2789STDY5834869 & 2789STDY5834922 (metagenomic species pangenome msp_0125). It holds 16 reactions.
The model file names no subsystems; reactions are grouped by the subsystem or pathway that their identifiers have in BiGG, VMH, KEGG or MetaCyc, so a group may be only a fragment of its pathway.

1. L-Glutamate:NADP+ oxidoreductase (deaminating) (rxn00184), EC 1.4.1.3, 1.4.1.4
   NADPH + NH3 + 2-Oxoglutarate + H+ => H2O + NADP + L-Glutamate  (cytosol)

2. L-Glutamate:ammonia ligase (ADP-forming) (rxn00187), EC 6.3.1.2
   ATP + NH3 + L-Glutamate => ADP + Phosphate + L-Glutamine + H+  (cytosol)

3. L-Glutamate:NADP+ oxidoreductase (transaminating) (rxn00085), EC 1.4.1.13
   NADPH + 2-Oxoglutarate + L-Glutamine + H+ => NADP + 2 L-Glutamate  (cytosol)

4. L-Alanine:2-oxoglutarate aminotransferase (rxn00191), EC 2.6.1.2
   2-Oxoglutarate + L-Alanine <=> Pyruvate + L-Glutamate  (cytosol)

5. L-Alanine:glyoxylate aminotransferase (rxn00272), EC 2.6.1.44
   L-Alanine + Glyoxalate <=> Pyruvate + Glycine  (cytosol)

6. L-Glutamate 1-carboxy-lyase (rxn00194), EC 4.1.1.15, 4.1.1.19
   L-Glutamate + H+ => CO2 + GABA  (cytosol)

7. 4-Aminobutanoate:2-oxoglutarate aminotransferase (rxn01204), EC 2.6.1.19
   2-Oxoglutarate + GABA <=> L-Glutamate + 4-Oxobutanoate  (cytosol)

8. L-Aspartate:2-oxoglutarate aminotransferase (rxn00260), EC 2.6.1.1
   2-Oxoglutarate + L-Aspartate <=> L-Glutamate + Oxaloacetate  (cytosol)

9. L-Glutamine amidohydrolase (rxn00189), EC 3.5.1.2, 3.5.1.38, 6.3.5.5
   H2O + L-Glutamine => NH3 + L-Glutamate  (cytosol)

10. L-aspartate:L-glutamine amido-ligase (AMP-forming) (rxn00416), EC 6.3.5.4
   H2O + ATP + L-Aspartate + L-Glutamine => PPi + AMP + L-Glutamate + L-Asparagine  (cytosol)

11. L-Asparagine amidohydrolase (rxn00342), EC 3.5.1.1, 3.5.1.38
   H2O + L-Asparagine => NH3 + L-Aspartate  (cytosol)

12. L-Aspartate:ammonia ligase (AMP-forming) (rxn00340), EC 6.3.1.1
   ATP + NH3 + L-Aspartate => PPi + AMP + L-Asparagine  (cytosol)

13. L-Aspartate ammonia-lyase (rxn00347), EC 3.5.1.38, 4.3.1.1
   L-Aspartate => NH3 + Fumarate  (cytosol)

14. L-Citrulline:L-aspartate ligase (AMP-forming) (rxn01434), EC 6.3.4.5
   ATP + L-Aspartate + Citrulline <=> PPi + AMP + L-Argininosuccinate  (cytosol)

15. N-(L-Argininosuccinate) arginie-lyase (rxn00802), EC 4.3.2.1
   L-Argininosuccinate => L-Arginine + Fumarate  (cytosol)

16. L-Glutamine:D-fructose-6-phosphate aminotransferase (hexose (rxn00555), EC 2.6.1.16
   L-Glutamine + D-fructose-6-phosphate => L-Glutamate + D-Glucosamine phosphate  (cytosol)